Propanoate metabolism in Staphylococcus aureus M0066
Subsystem of AGORA2 Staphylococcus aureus M0066, a genome-scale metabolic model of Staphylococcus aureus M0066, version 2.01. It holds 5 reactions and 7 genes.

1. Acetoacetyl Coenzyme A:Acetate Coa-Transferase, EC 6.2.1.16
   Acetoacetate + ATP + Coenzyme A → Acetoacetyl-CoA + AMP + Diphosphate  (cytosol)
   Genes: (SWM_RS07890 or SWM_RS09545 or SWM_RS07620) and unknown gene
   Rhea 16120; KEGG R01357; MetaNetX MNXR95136

2. 2-Oxobutanoate formate lyase, EC 2.3.1.54
   2-Oxobutanoate + Coenzyme A → Formate + Propanoyl-CoA  (cytosol)
   Genes: SWM_RS07850
   MetaNetX MNXR3938

3. Phosphate acetyltransferase, EC 2.3.1.8
   hydrogenphosphate + Propanoyl-CoA → Coenzyme A + Propanoyl phosphate  (cytosol)
   Genes: SWM_RS09610
   MetaNetX MNXR4501

4. Propionate kinase, EC 2.7.2.1
   ADP + Propanoyl phosphate ⇌ ATP + Propionate  (cytosol)
   Genes: SWM_RS15575
   MetaNetX MNXR4375

5. Acetate Coenzyme A Ligase (ADP-Forming), EC 6.2.1.13
   ATP + Coenzyme A + Propionate → ADP + hydrogenphosphate + Propanoyl-CoA  (cytosol)
   Genes: SWM_RS15685 and unknown gene
   MetaNetX MNXR95221